Peptidoglycan biosynthesis in Neisseria meningitidis
Subsystem of 487.517 (emmamglass/PATHGENN), a genome-scale metabolic model of Neisseria meningitidis. It holds 6 reactions and 10 genes.
The model file names no subsystems; reactions are grouped by the subsystem or pathway that their identifiers have in BiGG, VMH, KEGG or MetaCyc, so a group may be only a fragment of its pathway.
The model names genes by KEGG entries, such as psed:DM292_00360. These are probably homologs, not this organism's own genes.

reaction | equation | compartment | EC | gene rule | PMID
rxn03901_c: Undecaprenyl-diphosphate phosphohydrolase | Bactoprenyl diphosphate + H2O → Phosphate + 2 H+ + Undecaprenylphosphate | cytosol | 3.6.1.27 | psed:DM292_00360 or nmw:NMAA_1527 or tmai:FVE67_06405 | -
rxn03903_c: Udpmurac(Oyl-L-Ala-D-Gamma-Glu-L-Lys-D-Ala-D-Ala):Undecaprenyl-Phosphate Phospho-N-Acetylmuramoyl-Pentapeptide-Transferase | UDPMurAc(oyl-L-Ala-D-gamma-Glu-L-Lys-D-Ala-D-Ala) + Undecaprenylphosphate ⇌ MurAc(oyl-L-Ala-D-gamma-Glu-L-Lys-D-Ala-D-Ala)-diphospho- undecaprenol + UMP | cytosol | 2.7.8.13 | nme:NMB0418 | -
rxn03904_c: Udp-N-Acetylmuramoyl-L-Alanyl-Gamma-D-Glutamyl-Meso-2,6-Diaminopimeloyl-D-Alanyl-D-Alanine:Undecaprenyl-Phosphate Phospho-N-Acetylmuramoyl-Pentapeptide-Transferase | UDP-N-acetylmuramoyl-L-alanyl-D-glutamyl-6-carboxy-L-lysyl-D-alanyl- D-alanine + Undecaprenylphosphate ⇌ Undecaprenyl-diphospho-N-acetylmuramoyl-L-alanyl-D-glutamyl-meso-2-6-diaminopimeloyl-D-alanyl-D-alanine + UMP | cytosol | 2.7.8.13 | nme:NMB0418 | -
rxn03408_c: Udp-N-Acetyl-D-Glucosamine:Undecaprenyl-Diphospho-N-Acetylmuramoyl-L-Alanyl-Gamma-D-Glutamyl-Meso-2,6-Diaminopimeloyl-D-Alanyl-D-Alanine 4-Beta-N-Acetylglucosaminlytransferase | Undecaprenyl-diphospho-N-acetylmuramoyl-L-alanyl-D-glutamyl-meso-2-6-diaminopimeloyl-D-alanyl-D-alanine + UDP-N-acetylglucosamine ⇌ Undecaprenyl-diphospho-N-acetylmuramoyl--N-acetylglucosamine-L-ala-D-glu-meso-2-6-diaminopimeloyl-D-ala-D-ala + UDP | cytosol | 2.4.1.227 | nma:NMA2062 or lxy:O159_16300 | -
rxn03933_c: Udp-N-Acetyl-D-Glucosamine:N-Acetyl-Alpha-D-Muramyl(Oyl-L-Ala-Gamma-D-Glu-L-Lys-D-Ala-D-Ala)-Diphosphoundecaprenol 4-Beta-N-Acetylglucosaminlytransferase | UDP-N-acetylglucosamine + MurAc(oyl-L-Ala-D-gamma-Glu-L-Lys-D-Ala-D-Ala)-diphospho- undecaprenol ⇌ Undecaprenyl-diphospho-N-acetylmuramoyl-(N-acetylglucosamine)-L-alanyl-gamma-D-glutamyl-L-lysyl-D-alanyl-D-alanine + UDP | cytosol | 2.4.1.227 | nma:NMA2062 or lxy:O159_16300 | -
rxn03140_c: Udp-N-Acetylmuramoyl-L-Alanyl-D-Glutamyl-L-Lysine:Alanyl-D-Alanine Ligase (Adp-Forming) | UDP-N-acetylmuramoyl-L-alanyl-D-glutamyl-L-lysine + ATP + Ala-Ala ⇌ UDP-N-acetylmuramoyl-L-alanyl-D-glutamyl-L-lysyl-D-alanyl-D-alanine + ADP + Phosphate + H+ | cytosol | 6.3.2.10 | halk:CUU95_12670 or hmo:HM1_1592 or net:Neut_0908 or nmx:NMA510612_2335 | -

Genes: nme:NMB0418, nma:NMA2062, lxy:O159_16300, psed:DM292_00360, nmw:NMAA_1527, tmai:FVE67_06405, halk:CUU95_12670, hmo:HM1_1592, net:Neut_0908, nmx:NMA510612_2335